EMBL GEMs Serratia fonticola DSM 4576: Transport, Inner Membrane (part 1 of 2)
Organism: Serratia fonticola DSM 4576
298 reactions and 252 genes.
The model file names no subsystems; reactions are grouped by the subsystem or pathway that their identifiers have in BiGG, VMH, KEGG or MetaCyc, so a group may be only a fragment of its pathway.

reaction | equation | compartment | EC | gene rule | PMID
1,2 diacylglycerol transport via flipping (periplasm to cytoplasm, n-C16:1) | 1,2-Diacyl-sn-glycerol (dihexadec-9-enoyl, n-C16:1) [periplasm] → 1,2-Diacyl-sn-glycerol (dihexadec-9-enoyl, n-C16:1) [cytosol] | several | - | - | -
1,2 diacylglycerol transport via flipping (periplasm to cytoplasm, n-C18:1) | 1,2-Diacyl-sn-glycerol (dioctadec-11-enoyl, n-C18:1) [periplasm] → 1,2-Diacyl-sn-glycerol (dioctadec-11-enoyl, n-C18:1) [cytosol] | several | - | - | -
(R)-Propane-1,2-diol facilitated transport (periplasm) | (R)-Propane-1,2-diol [periplasm] ⇌ (R)-Propane-1,2-diol [cytosol] | several | - | - | -
(S)-Propane-1,2-diol facilitated transport (periplasm) | (S)-Propane-1,2-diol [periplasm] ⇌ (S)-Propane-1,2-diol [cytosol] | several | - | - | -
1,4-alpha-D-glucan transport via ABC system (periplasm) | ATP [cytosol] + H2O [cytosol] + 1,4-alpha-D-glucan [periplasm] → 1,4-alpha-D-glucan [cytosol] + ADP [cytosol] + H+ [cytosol] + Phosphate [cytosol] | several | - | malK and malE and malF and malG | -
2,3-diaminopropionate transport in via proton symport | 2,3-diaminopropionate [periplasm] + H+ [periplasm] → 2,3-diaminopropionate [cytosol] + H+ [cytosol] | several | - | - | -
2-Acyl-sn-glycero-3-phosphatidate (n-C12:0) transporter via facilitated diffusion (periplasm) | 2-dodecanoyl-sn-glycerol 3-phosphate [periplasm] → 2-dodecanoyl-sn-glycerol 3-phosphate [cytosol] | several | - | lplT | -
2-Acyl-sn-glycero-3-phosphatidate (n-C14:0) transporter via facilitated diffusion (periplasm) | 2-tetradecanoyl-sn-glycerol 3-phosphate [periplasm] → 2-tetradecanoyl-sn-glycerol 3-phosphate [cytosol] | several | - | lplT | -
2-Acyl-sn-glycero-3-phosphatidate (n-C14:1) transporter via facilitated diffusion (periplasm) | 2-tetradec-7-enoyl-sn-glycerol 3-phosphate [periplasm] → 2-tetradec-7-enoyl-sn-glycerol 3-phosphate [cytosol] | several | - | lplT | -
2-Acyl-sn-glycero-3-phosphatidate (n-C16:0) transporter via facilitated diffusion (periplasm) | 2-hexadecanoyl-sn-glycerol 3-phosphate [periplasm] → 2-hexadecanoyl-sn-glycerol 3-phosphate [cytosol] | several | - | lplT | -
2-Acyl-sn-glycero-3-phosphatidate (n-C16:1) transporter via facilitated diffusion (periplasm) | 2-hexadec-9-enoyl-sn-glycerol 3-phosphate [periplasm] → 2-hexadec-9-enoyl-sn-glycerol 3-phosphate [cytosol] | several | - | lplT | -
2-Acyl-sn-glycero-3-phosphatidate (n-C18:0) transporter via facilitated diffusion (periplasm) | 2-octadecanoyl-sn-glycerol 3-phosphate [periplasm] → 2-octadecanoyl-sn-glycerol 3-phosphate [cytosol] | several | - | lplT | -
2-Acyl-sn-glycero-3-phosphatidate (n-C18:1) transporter via facilitated diffusion (periplasm) | 2-octadec-11-enoyl-sn-glycerol 3-phosphate [periplasm] → 2-octadec-11-enoyl-sn-glycerol 3-phosphate [cytosol] | several | - | lplT | -
2-Acyl-sn-glycero-3-phosphoethanolamine (n-C12:0) transporter via facilitated diffusion (periplasm) | 2-Acyl-sn-glycero-3-phosphoethanolamine (n-C12:0) [periplasm] → 2-Acyl-sn-glycero-3-phosphoethanolamine (n-C12:0) [cytosol] | several | - | lplT | -
2-Acyl-sn-glycero-3-phosphoethanolamine (n-C14:0) transporter via facilitated diffusion (periplasm) | 2-Acyl-sn-glycero-3-phosphoethanolamine (n-C14:0) [periplasm] → 2-Acyl-sn-glycero-3-phosphoethanolamine (n-C14:0) [cytosol] | several | - | lplT | -
2-Acyl-sn-glycero-3-phosphoethanolamine (n-C14:1) transporter via facilitated diffusion (periplasm) | 2-Acyl-sn-glycero-3-phosphoethanolamine (n-C14:1) [periplasm] → 2-Acyl-sn-glycero-3-phosphoethanolamine (n-C14:1) [cytosol] | several | - | lplT | -
2-Acyl-sn-glycero-3-phosphoethanolamine (n-C16:0) transporter via facilitated diffusion (periplasm) | 2-Acyl-sn-glycero-3-phosphoethanolamine (n-C16:0) [periplasm] → 2-Acyl-sn-glycero-3-phosphoethanolamine (n-C16:0) [cytosol] | several | - | lplT | -
2-Acyl-sn-glycero-3-phosphoethanolamine (n-C16:1) transporter via facilitated diffusion (periplasm) | 2-Acyl-sn-glycero-3-phosphoethanolamine (n-C16:1) [periplasm] → 2-Acyl-sn-glycero-3-phosphoethanolamine (n-C16:1) [cytosol] | several | - | lplT | -
2-Acyl-sn-glycero-3-phosphoethanolamine (n-C18:0) transporter via facilitated diffusion (periplasm) | 2-Acyl-sn-glycero-3-phosphoethanolamine (n-C18:0) [periplasm] → 2-Acyl-sn-glycero-3-phosphoethanolamine (n-C18:0) [cytosol] | several | - | lplT | -
2-Acyl-sn-glycero-3-phosphoethanolamine (n-C18:1) transporter via facilitated diffusion (periplasm) | 2-Acyl-sn-glycero-3-phosphoethanolamine (n-C18:1) [periplasm] → 2-Acyl-sn-glycero-3-phosphoethanolamine (n-C18:1) [cytosol] | several | - | lplT | -
2-Acyl-sn-glycero-3-phosphoglycerol (n-C12:0) transporter via facilitated diffusion (periplasm) | 2-Acyl-sn-glycero-3-phosphoglycerol (n-C12:0) [periplasm] → 2-Acyl-sn-glycero-3-phosphoglycerol (n-C12:0) [cytosol] | several | - | lplT | -
2-Acyl-sn-glycero-3-phosphoglycerol (n-C14:0) transporter via facilitated diffusion (periplasm) | 2-Acyl-sn-glycero-3-phosphoglycerol (n-C14:0) [periplasm] → 2-Acyl-sn-glycero-3-phosphoglycerol (n-C14:0) [cytosol] | several | - | lplT | -
2-Acyl-sn-glycero-3-phosphoglycerol (n-C14:1) transporter via facilitated diffusion (periplasm) | 2-Acyl-sn-glycero-3-phosphoglycerol (n-C14:1) [periplasm] → 2-Acyl-sn-glycero-3-phosphoglycerol (n-C14:1) [cytosol] | several | - | lplT | -
2-Acyl-sn-glycero-3-phosphoglycerol (n-C16:0) transporter via facilitated diffusion (periplasm) | 2-Acyl-sn-glycero-3-phosphoglycerol (n-C16:0) [periplasm] → 2-Acyl-sn-glycero-3-phosphoglycerol (n-C16:0) [cytosol] | several | - | lplT | -
2-Acyl-sn-glycero-3-phosphoglycerol (n-C16:1) transporter via facilitated diffusion (periplasm) | 2-Acyl-sn-glycero-3-phosphoglycerol (n-C16:1) [periplasm] → 2-Acyl-sn-glycero-3-phosphoglycerol (n-C16:1) [cytosol] | several | - | lplT | -
2-Acyl-sn-glycero-3-phosphoglycerol (n-C18:0) transporter via facilitated diffusion (periplasm) | 2-Acyl-sn-glycero-3-phosphoglycerol (n-C18:0) [periplasm] → 2-Acyl-sn-glycero-3-phosphoglycerol (n-C18:0) [cytosol] | several | - | lplT | -
2-Acyl-sn-glycero-3-phosphoglycerol (n-C18:1) transporter via facilitated diffusion (periplasm) | 2-Acyl-sn-glycero-3-phosphoglycerol (n-C18:1) [periplasm] → 2-Acyl-sn-glycero-3-phosphoglycerol (n-C18:1) [cytosol] | several | - | lplT | -
2DHGLCNkt tpp | H+ [periplasm] + 2-Dehydro-D-gluconate [periplasm] → H+ [cytosol] + 2-Dehydro-D-gluconate [cytosol] | several | - | WN53_RS08065 | -
D Glycerate 2 phosphate phosphate antiporter periplasm | Phosphate [cytosol] + D-Glycerate 2-phosphate [periplasm] → D-Glycerate 2-phosphate [cytosol] + Phosphate [periplasm] | several | - | pgtP | -
3,4DHBZ1t LPAREN pp RPAREN | H+ [periplasm] + 3,4-Dihydroxybenzoate [periplasm] ⇌ H+ [cytosol] + 3,4-Dihydroxybenzoate [cytosol] | several | - | WN53_RS12590 | -
3-hydroxypropionate transport via proton symport (periplasm) | 3-Hydroxypropanoate [cytosol] + H+ [cytosol] → 3-Hydroxypropanoate [periplasm] + H+ [periplasm] | several | - | - | -
3 Phospho D glycerate phosphate antiporter periplasm | Phosphate [cytosol] + 3-Phospho-D-glycerate [periplasm] → 3-Phospho-D-glycerate [cytosol] + Phosphate [periplasm] | several | - | pgtP | -
4 hydroxyphenylacetate transport in via proton symport periplasm | H+ [periplasm] + 4-Hydroxyphenylacetate [periplasm] → H+ [cytosol] + 4-Hydroxyphenylacetate [cytosol] | several | - | WN53_RS14665 or WN53_RS19410 or hpaX or WP_099049950.1 | -
5-Dehydro-D-gluconate transport via proton symport, reversible (periplasm) | 5-Dehydro-D-gluconate [periplasm] + H+ [periplasm] ⇌ 5-Dehydro-D-gluconate [cytosol] + H+ [cytosol] | several | - | - | -
Acetoacetate transport via proton symport  (periplasm) | Acetoacetate [periplasm] + H+ [periplasm] ⇌ Acetoacetate [cytosol] + H+ [cytosol] | several | - | WN53_RS05595 | -
Acetaldehyde reversible transport (periplasm) | Acetaldehyde [periplasm] ⇌ Acetaldehyde [cytosol] | several | - | none (spontaneous) | -
O-Acetyl-L-serine export via facilitated transport | O-Acetyl-L-serine [cytosol] → O-Acetyl-L-serine [periplasm] | several | - | WN53_RS06010 or WN53_RS02250 or WN53_RS16370 | -
Acetate reversible transport via proton symport (periplasm) | Acetate [periplasm] + H+ [periplasm] ⇌ Acetate [cytosol] + H+ [cytosol] | several | - | WN53_RS10850 | -
Na+/Acetate symport (periplasm) | Acetate [periplasm] + Sodium [periplasm] ⇌ Acetate [cytosol] + Sodium [cytosol] | several | - | actP | -
Adenine transport via proton symport (reversible) (periplasm) | Adenine [periplasm] + H+ [periplasm] ⇌ Adenine [cytosol] + H+ [cytosol] | several | - | WN53_RS07490 or WN53_RS05315 or WN53_RS07870 | -
Adenosine transport in via proton symport (periplasm) | Adenosine [periplasm] + H+ [periplasm] ⇌ Adenosine [cytosol] + H+ [cytosol] | several | - | WN53_RS04130 or WN53_RS26415 or WN53_RS14785 | -
2-oxoglutarate reversible transport via symport (periplasm) | 2-Oxoglutarate [periplasm] + H+ [periplasm] ⇌ 2-Oxoglutarate [cytosol] + H+ [cytosol] | several | - | tcuC | -
D-alanyl-D-alanine (DalaDala) transport via ABC system (periplasm) | ATP [cytosol] + H2O [cytosol] + D-Alanyl-D-alanine [periplasm] → ADP [cytosol] + D-Alanyl-D-alanine [cytosol] + H+ [cytosol] + Phosphate [cytosol] | several | - | dppF and dppD and dppC and dppA and dppB | -
L-alanine transport in via proton symport (periplasm) | L-Alanine [periplasm] + H+ [periplasm] → L-Alanine [cytosol] + H+ [cytosol] | several | - | thrP or cycA | -
L-alanine transport in via sodium symport (periplasm) | L-Alanine [periplasm] + Sodium [periplasm] → L-Alanine [cytosol] + Sodium [cytosol] | several | - | WN53_RS11735 | -
Allantoin transport in via proton symport (periplasm) | Allantoin [periplasm] + H+ [periplasm] ⇌ Allantoin [cytosol] + H+ [cytosol] | several | - | WN53_RS14650 | -
L-asparagine reversible transport via proton symport (periplasm) | L-Asparagine [periplasm] + H+ [periplasm] ⇌ L-Asparagine [cytosol] + H+ [cytosol] | several | - | ansP | -
Arsenite efflux via ATP hydrolysis (periplasm) | Arsenite [cytosol] + ATP [cytosol] + H2O [cytosol] → ADP [cytosol] + H+ [cytosol] + Phosphate [cytosol] + Arsenite [periplasm] | several | 3.6.3.16 | WN53_RS13765 | -
Arsenate reversible transport via symport (periplasm) | H+ [periplasm] + Arsenate [periplasm] ⇌ Arsenate [cytosol] + H+ [cytosol] | several | - | - | -
L-aspartate transport via ABC system (periplasm) | ATP [cytosol] + H2O [cytosol] + L-Aspartate [periplasm] → ADP [cytosol] + L-Aspartate [cytosol] + H+ [cytosol] + Phosphate [cytosol] | several | 3.6.3.21 | WN53_RS15425 and gltK and WN53_RS15440 and WN53_RS15435 | -
Aspartate transport via proton symport (2 H) (periplasm) | L-Aspartate [periplasm] + 2 H+ [periplasm] → L-Aspartate [cytosol] + 2 H+ [cytosol] | several | - | WN53_RS10850 or WN53_RS09165 | -
L-asparate transport via proton symport (3 H) (periplasm) | L-Aspartate [periplasm] + 3 H+ [periplasm] → L-Aspartate [cytosol] + 3 H+ [cytosol] | several | - | WN53_RS13225 or WN53_RS10145 | -
L-aspartate transport in via proton symport (periplasm) | L-Aspartate [periplasm] + H+ [periplasm] → L-Aspartate [cytosol] + H+ [cytosol] | several | - | gltP | -
Beta-alanine transport in via proton symport (periplasm) | Beta-Alanine [periplasm] + H+ [periplasm] → Beta-Alanine [cytosol] + H+ [cytosol] | several | - | thrP or cycA | -
Butanesulfonate transport via ABC system (periplasm) | ATP [cytosol] + H2O [cytosol] + Butanesulfonate [periplasm] → ADP [cytosol] + Butanesulfonate [cytosol] + H+ [cytosol] + Phosphate [cytosol] | several | - | (tauC and tauB and tauA) or (ssuB and ssuC and WN53_RS17960) | -
Butyrate transport via proton symport, reversible (periplasm) | Butyrate (n-C4:0) [periplasm] + H+ [periplasm] ⇌ Butyrate (n-C4:0) [cytosol] + H+ [cytosol] | several | - | WN53_RS05595 | -
Benzoate transport in via proton symport (periplasm) | H+ [periplasm] + Benzoate [periplasm] → H+ [cytosol] + Benzoate [cytosol] | several | - | WN53_RS10850 | -
Calcium transport via ABC system (periplasm) | ATP [cytosol] + H2O [cytosol] + Calcium [periplasm] → ADP [cytosol] + Calcium [cytosol] + H+ [cytosol] + Phosphate [cytosol] | several | 3.6.3.8 | WN53_RS11670 | -
L-Cysteinylglycine (Cys-Gly) transport via ABC system (periplasm) | ATP [cytosol] + H2O [cytosol] + Cys-Gly [periplasm] → ADP [cytosol] + Cys-Gly [cytosol] + H+ [cytosol] + Phosphate [cytosol] | several | - | dppF and dppD and dppC and dppA and dppB | -
CITt kt | Citrate [periplasm] + H+ [periplasm] → Citrate [cytosol] + H+ [cytosol] | several | - | WN53_RS21820 | -
CO2 transporter via diffusion (periplasm) | CO2 [periplasm] ⇌ CO2 [cytosol] | several | - | none (spontaneous) | -
L-carnitine transport via ABC system (periplasm) | ATP [cytosol] + H2O [cytosol] + L-Carnitine [periplasm] → ADP [cytosol] + L-Carnitine [cytosol] + H+ [cytosol] + Phosphate [cytosol] | several | - | proV and proW and proX | -
L-carnitine outward transport (H+ antiport) | L-Carnitine [periplasm] + H+ [periplasm] ⇌ L-Carnitine [cytosol] + H+ [cytosol] | several | - | proP or WN53_RS11750 | -
D-carnitine transport via ABC system (periplasm) | ATP [cytosol] + H2O [cytosol] + D-Carnitine [periplasm] → ADP [cytosol] + D-Carnitine [cytosol] + H+ [cytosol] + Phosphate [cytosol] | several | - | proV and proW and proX | -
D-carnitine outward transport (H+ antiport) | D-Carnitine [periplasm] + H+ [periplasm] ⇌ D-Carnitine [cytosol] + H+ [cytosol] | several | - | proP or WN53_RS11750 | -
Cytosine transport in via proton symport (periplasm) | Cytosine [periplasm] + H+ [periplasm] → Cytosine [cytosol] + H+ [cytosol] | several | - | - | -
Crotonobetaine transport via ABC system (periplasm) | ATP [cytosol] + H2O [cytosol] + Crotonobetaine [periplasm] → ADP [cytosol] + Crotonobetaine [cytosol] + H+ [cytosol] + Phosphate [cytosol] | several | - | proV and proW and proX | -
Cronobetaine outward transport (H+ antiport) | Crotonobetaine [periplasm] + H+ [periplasm] ⇌ Crotonobetaine [cytosol] + H+ [cytosol] | several | - | proP or WN53_RS11750 | -
Cyanate transport via proton symport (periplasm) | Cyanate [periplasm] + H+ [periplasm] → Cyanate [cytosol] + H+ [cytosol] | several | - | WN53_RS02060 | -
D-cysteine uptake via ABC system (periplasm) | ATP [cytosol] + H2O [cytosol] + D-Cysteine [periplasm] → ADP [cytosol] + D-Cysteine [cytosol] + H+ [cytosol] + Phosphate [cytosol] | several | - | - | -
Cytidine transport in via proton symport (periplasm) | Cytidine [periplasm] + H+ [periplasm] ⇌ Cytidine [cytosol] + H+ [cytosol] | several | - | WN53_RS04130 or WN53_RS26415 or WN53_RS14785 | -
Deoxyadenosine transport in via proton symport (periplasm) | Deoxyadenosine [periplasm] + H+ [periplasm] → Deoxyadenosine [cytosol] + H+ [cytosol] | several | - | WN53_RS26415 or WN53_RS14785 | -
D-alanine transport in via proton symport (periplasm) | D-Alanine [periplasm] + H+ [periplasm] → D-Alanine [cytosol] + H+ [cytosol] | several | - | thrP or cycA | -
M-diaminopimelic acid ABC transport (periplasm) | ATP [cytosol] + H2O [cytosol] + Meso-2,6-Diaminoheptanedioate [periplasm] → Meso-2,6-Diaminoheptanedioate [cytosol] + ADP [cytosol] + H+ [cytosol] + Phosphate [cytosol] | several | - | - | -
Deoxycytidine transport in via proton symport (periplasm) | Deoxycytidine [periplasm] + H+ [periplasm] → Deoxycytidine [cytosol] + H+ [cytosol] | several | - | WN53_RS26415 or WN53_RS14785 | -
2-dehydro-3-deoxy-D-gluconate transport via proton symport, reversible (periplasm) | 2-Dehydro-3-deoxy-D-gluconate [periplasm] + H+ [periplasm] ⇌ 2-Dehydro-3-deoxy-D-gluconate [cytosol] + H+ [cytosol] | several | - | WN53_RS02820 | -
Deoxyguanosine transport in via proton symport (periplasm) | Deoxyguanosine [periplasm] + H+ [periplasm] → Deoxyguanosine [cytosol] + H+ [cytosol] | several | - | WN53_RS14785 | -
Dihydroxyacetone transport via facilitated diffusion (periplasm) | Dihydroxyacetone [periplasm] ⇌ Dihydroxyacetone [cytosol] | several | - | - | -
Deoxyinosine transport in via proton symport (periplasm) | Deoxyinosine [periplasm] + H+ [periplasm] → Deoxyinosine [cytosol] + H+ [cytosol] | several | - | WN53_RS14785 | -
D-lactate transport via proton symport (periplasm) | H+ [periplasm] + D-Lactate [periplasm] ⇌ H+ [cytosol] + D-Lactate [cytosol] | several | - | lldP or WN53_RS24520 | -
D-serine transport in via proton symport (periplasm) | H+ [periplasm] + D-Serine [periplasm] → H+ [cytosol] + D-Serine [cytosol] | several | - | thrP or cycA | -
Deoxyuridine transport in via proton symport (periplasm) | Deoxyuridine [periplasm] + H+ [periplasm] → Deoxyuridine [cytosol] + H+ [cytosol] | several | - | WN53_RS26415 or WN53_RS14785 | -
1-deoxy-d-xyluose transport | H+ [periplasm] + 1-deoxy-D-xylulose [periplasm] → 1-deoxy-D-xylulose [cytosol] + H+ [cytosol] | several | - | - | -
Ethanesulfonate transport via ABC system (periplasm) | ATP [cytosol] + H2O [cytosol] + Ethanesulfonate [periplasm] → ADP [cytosol] + Ethanesulfonate [cytosol] + H+ [cytosol] + Phosphate [cytosol] | several | - | ssuB and ssuC and WN53_RS17960 | -
Ethanol reversible transport via diffusion (periplasm) | Ethanol [periplasm] ⇌ Ethanol [cytosol] | several | - | none (spontaneous) | -
Fructose-6-phosphate transport via phosphate antiport (periplasm) | 2 Phosphate [cytosol] + D-Fructose 6-phosphate [periplasm] → D-Fructose 6-phosphate [cytosol] + 2 Phosphate [periplasm] | several | - | - | -
Formaldehyde transport via diffusion (periplasm) | Formaldehyde [periplasm] ⇌ Formaldehyde [cytosol] | several | - | none (spontaneous) | -
Iron (II) transport via ABC system (GTP) (periplasm) | GTP [cytosol] + H2O [cytosol] + Fe2+ [periplasm] → Fe2+ [cytosol] + GDP [cytosol] + H+ [cytosol] + Phosphate [cytosol] | several | - | hflX | -
Iron (III) transport via ABC system (GTP) (periplasm) | GTP [cytosol] + H2O [cytosol] + Fe3+ [periplasm] → Fe3+ [cytosol] + GDP [cytosol] + H+ [cytosol] + Phosphate [cytosol] | several | - | hflX | -
Enterochelin transport2 via ABC system periplasm | ATP [cytosol] + Enterochelin [cytosol] + H2O [cytosol] → ADP [cytosol] + H+ [cytosol] + Phosphate [cytosol] + Enterochelin [periplasm] | several | - | WN53_RS02640 | -
Enterochelin transport (secretion) | Enterochelin [cytosol] + H+ [periplasm] → H+ [cytosol] + Enterochelin [periplasm] | several | - | entS | -
Fructoselysine transport via proton symport (periplasm) | Fructoselysine [periplasm] + H+ [periplasm] → Fructoselysine [cytosol] + H+ [cytosol] | several | - | frlA | -
D-fructuronate transport via proton symport, reversible (periplasm) | D-Fructuronate [periplasm] + H+ [periplasm] ⇌ D-Fructuronate [cytosol] + H+ [cytosol] | several | - | - | -
L-fucose transport via proton symport (periplasm) | L-Fucose [periplasm] + H+ [periplasm] ⇌ L-Fucose [cytosol] + H+ [cytosol] | several | - | - | -
Fumarate transport via proton symport (2 H) (periplasm) | Fumarate [periplasm] + 2 H+ [periplasm] → Fumarate [cytosol] + 2 H+ [cytosol] | several | - | WN53_RS10850 or WN53_RS09165 | -
Succinate:fumarate antiporter (periplasm) | Succinate [cytosol] + Fumarate [periplasm] ⇌ Fumarate [cytosol] + Succinate [periplasm] | several | - | WN53_RS13225 or WN53_RS10145 or dcuC | -
Succinate transport via proton symport (2 H) (periplasm) | 2 H+ [periplasm] + Succinate [periplasm] → 2 H+ [cytosol] + Succinate [cytosol] | several | - | WN53_RS10850 or WN53_RS09165 | -
Citrate transport via succinate antiport (periplasm) | Succinate [cytosol] + Citrate [periplasm] → Citrate [cytosol] + Succinate [periplasm] | several | - | WN53_RS24530 | -
Succintate transport via proton symport (3 H) (periplasm) | 3 H+ [periplasm] + Succinate [periplasm] → 3 H+ [cytosol] + Succinate [cytosol] | several | - | WN53_RS13225 or WN53_RS10145 | -
Tartrate/succinate antiporter (periplasm) | Succinate [cytosol] + L-tartrate [periplasm] ⇌ L-tartrate [cytosol] + Succinate [periplasm] | several | - | WN53_RS22900 | -
Fumarate transport via proton symport (3 H) (periplasm) | Fumarate [periplasm] + 3 H+ [periplasm] → Fumarate [cytosol] + 3 H+ [cytosol] | several | - | WN53_RS13225 or WN53_RS10145 or dcuC | -
Sn-glycerol-3-phosphocholine transport via ABC system (periplasm) | ATP [cytosol] + H2O [cytosol] + Sn-Glycero-3-phosphocholine [periplasm] → ADP [cytosol] + Sn-Glycero-3-phosphocholine [cytosol] + H+ [cytosol] + Phosphate [cytosol] | several | - | ugpA and WN53_RS09595 and ugpE and ugpB | -
Sn-glycerol-3-phosphoethanolamine transport via ABC system (periplasm) | ATP [cytosol] + H2O [cytosol] + Sn-Glycero-3-phosphoethanolamine [periplasm] → ADP [cytosol] + Sn-Glycero-3-phosphoethanolamine [cytosol] + H+ [cytosol] + Phosphate [cytosol] | several | - | ugpA and WN53_RS09595 and ugpE and ugpB | -
Sn-glycerol-3-phosphoglycerol transport via ABC system (periplasm) | ATP [cytosol] + H2O [cytosol] + Glycerophosphoglycerol [periplasm] → ADP [cytosol] + Glycerophosphoglycerol [cytosol] + H+ [cytosol] + Phosphate [cytosol] | several | - | ugpA and WN53_RS09595 and ugpE and ugpB | -
Sn-glycerol-3-phosphoethanolamine transport via ABC system (periplasm) | ATP [cytosol] + H2O [cytosol] + Sn-Glycero-3-phospho-1-inositol [periplasm] → ADP [cytosol] + Sn-Glycero-3-phospho-1-inositol [cytosol] + H+ [cytosol] + Phosphate [cytosol] | several | - | ugpA and WN53_RS09595 and ugpE and ugpB | -
Sn-glycerol-3-phosphoserine transport via ABC system (periplasm) | ATP [cytosol] + H2O [cytosol] + Glycerophosphoserine [periplasm] → ADP [cytosol] + Glycerophosphoserine [cytosol] + H+ [cytosol] + Phosphate [cytosol] | several | - | ugpA and WN53_RS09595 and ugpE and ugpB | -
Glucose-6-phosphate transport via phosphate antiport (periplasm) | 2 Phosphate [cytosol] + D-Glucose 6-phosphate [periplasm] → D-Glucose 6-phosphate [cytosol] + 2 Phosphate [periplasm] | several | - | - | -
D-galactose transport via ABC system (periplasm) | ATP [cytosol] + H2O [cytosol] + D-Galactose [periplasm] → ADP [cytosol] + D-Galactose [cytosol] + H+ [cytosol] + Phosphate [cytosol] | several | 3.6.3.17 | mglB and mglA and mglC | -
L-galactonate transport via proton symport (periplasm) | L-Galactonate [periplasm] + H+ [periplasm] → L-Galactonate [cytosol] + H+ [cytosol] | several | - | WP_046808112.1 | -
D-galactonate transport via proton symport (periplasm) | D-Galactonate [periplasm] + H+ [periplasm] → D-Galactonate [cytosol] + H+ [cytosol] | several | - | - | -
D-galactarte transport via proton symport, reversible (periplasm) | D-Galactarate [periplasm] + H+ [periplasm] ⇌ D-Galactarate [cytosol] + H+ [cytosol] | several | - | WN53_RS06035 or WN53_RS12360 | -
D-galactose transport in via proton symport (periplasm) | D-Galactose [periplasm] + H+ [periplasm] → D-Galactose [cytosol] + H+ [cytosol] | several | - | WN53_RS02940 | -
D-galacturonate transport via proton symport, reversible (periplasm) | D-Galacturonate [periplasm] + H+ [periplasm] ⇌ D-Galacturonate [cytosol] + H+ [cytosol] | several | - | WN53_RS04555 or WN53_RS20535 | -
D-Glucosamine 6-phosphate transport via phosphate antiport (periplasm) | 2 Phosphate [cytosol] + D-Glucosamine 6-phosphate [periplasm] → D-Glucosamine 6-phosphate [cytosol] + 2 Phosphate [periplasm] | several | - | - | -
D-glucose transport via ABC system (periplasm) | ATP [cytosol] + H2O [cytosol] + D-Glucose [periplasm] → ADP [cytosol] + D-Glucose [cytosol] + H+ [cytosol] + Phosphate [cytosol] | several | 3.6.3.17 | mglB and mglA and mglC | -
D-gluconate transport via proton symport, reversible (periplasm) | D-Gluconate [periplasm] + H+ [periplasm] ⇌ D-Gluconate [cytosol] + H+ [cytosol] | several | - | gntT or WN53_RS16770 or dsdX | -
D-glucarate transport via proton symport, reversible (periplasm) | D-Glucarate [periplasm] + H+ [periplasm] ⇌ D-Glucarate [cytosol] + H+ [cytosol] | several | - | WN53_RS06035 or WN53_RS12360 | -
D-glucose transport in via proton symport (periplasm) | D-Glucose [periplasm] + H+ [periplasm] → D-Glucose [cytosol] + H+ [cytosol] | several | - | WN53_RS02940 or WN53_RS17755 | -
D-glucuronate transport via proton symport, reversible (periplasm) | D-Glucuronate [periplasm] + H+ [periplasm] ⇌ D-Glucuronate [cytosol] + H+ [cytosol] | several | - | WN53_RS04555 or WN53_RS02820 or WN53_RS20535 | -
L-glutamine transport via ABC system (periplasm) | ATP [cytosol] + H2O [cytosol] + L-Glutamine [periplasm] → ADP [cytosol] + L-Glutamine [cytosol] + H+ [cytosol] + Phosphate [cytosol] | several | 3.6.3.21 | (WN53_RS07855 and WN53_RS12660) or (glnQ and glnP and glnH) | -
L-glutamate transport via ABC system (periplasm) | ATP [cytosol] + H2O [cytosol] + L-Glutamate [periplasm] → ADP [cytosol] + L-Glutamate [cytosol] + H+ [cytosol] + Phosphate [cytosol] | several | 3.6.3.21 | WN53_RS15425 and gltK and WN53_RS15440 and WN53_RS15435 | -
4-aminobutyrate/glutamate antiport (periplasm) | 4-Aminobutanoate [cytosol] + L-Glutamate [periplasm] ⇌ L-Glutamate [cytosol] + 4-Aminobutanoate [periplasm] | several | - | gadC | -
L-glutamate transport via proton symport, reversible (periplasm) | L-Glutamate [periplasm] + H+ [periplasm] ⇌ L-Glutamate [cytosol] + H+ [cytosol] | several | - | gltP | -
Na+/glutamate symport (periplasm) | L-Glutamate [periplasm] + Sodium [periplasm] → L-Glutamate [cytosol] + Sodium [cytosol] | several | - | gltS | -
Glyceraldehyde facilitated diffusion (periplasm) | D-Glyceraldehyde [periplasm] ⇌ D-Glyceraldehyde [cytosol] | several | - | WN53_RS07060 | -
Glycine betaine transport via ABC system (periplasm) | ATP [cytosol] + H2O [cytosol] + Glycine betaine [periplasm] → ADP [cytosol] + Glycine betaine [cytosol] + H+ [cytosol] + Phosphate [cytosol] | several | - | WN53_RS16535 and WN53_RS16530 | -
Glycine betaine transport via proton symport (periplasm) | Glycine betaine [periplasm] + H+ [periplasm] → Glycine betaine [cytosol] + H+ [cytosol] | several | - | proP | -
Sn-Glycerol 2-phosphate transport via ABC system (periplasm) | ATP [cytosol] + H2O [cytosol] + Glycerol 2-phosphate [periplasm] → ADP [cytosol] + Glycerol 2-phosphate [cytosol] + H+ [cytosol] + Phosphate [cytosol] | several | - | - | -
Sn-Glycerol 3-phosphate transport via ABC system (periplasm) | ATP [cytosol] + H2O [cytosol] + Glycerol 3-phosphate [periplasm] → ADP [cytosol] + Glycerol 3-phosphate [cytosol] + H+ [cytosol] + Phosphate [cytosol] | several | 3.6.3.20 | ugpA and WN53_RS09595 and ugpE and ugpB | -
Glycerol-3-phosphate : phosphate antiporter (periplasm) | Phosphate [cytosol] + Glycerol 3-phosphate [periplasm] → Glycerol 3-phosphate [cytosol] + Phosphate [periplasm] | several | - | glpT | -
D-glycerate transport via proton symport, reversible (periplasm) | (R)-Glycerate [periplasm] + H+ [periplasm] ⇌ (R)-Glycerate [cytosol] + H+ [cytosol] | several | - | WN53_RS06035 or WN53_RS12360 | -
Glycolate transport via proton symport, reversible (periplasm) | Glycolate [periplasm] + H+ [periplasm] ⇌ Glycolate [cytosol] + H+ [cytosol] | several | - | lldP or WN53_RS24520 | -
Glycolate transport via sodium symport (periplasm) | Glycolate [periplasm] + Sodium [periplasm] → Glycolate [cytosol] + Sodium [cytosol] | several | - | actP | -
Glycerol transport via channel (periplasm) | Glycerol [cytosol] ⇌ Glycerol [periplasm] | several | - | WN53_RS07060 (can also be spontaneous) | -
Glycine transport in via proton symport (periplasm) | Glycine [periplasm] + H+ [periplasm] → Glycine [cytosol] + H+ [cytosol] | several | - | thrP or cycA | -
Glycine transport in via sodium symport (periplasm) | Glycine [periplasm] + Sodium [periplasm] → Glycine [cytosol] + Sodium [cytosol] | several | - | WN53_RS11735 | -
Guanosine transport in via proton symport (periplasm) | Guanosine [periplasm] + H+ [periplasm] → Guanosine [cytosol] + H+ [cytosol] | several | - | WN53_RS14785 | -
Guanine transport in via proton symport (periplasm) | Guanine [periplasm] + H+ [periplasm] → Guanine [cytosol] + H+ [cytosol] | several | - | WN53_RS07490 | -
H2O transport via diffusion (periplasm) | H2O [periplasm] ⇌ H2O [cytosol] | several | - | aqpZ (can also be spontaneous) | -
H2s transport (periplasm) | Hydrogen sulfide [cytosol] → Hydrogen sulfide [periplasm] | several | - | none (spontaneous) | -
Hydrogen transport diffusion (periplasm) | H2 [periplasm] ⇌ H2 [cytosol] | several | - | none (spontaneous) | -
3-hydroxycinnamic acid transport via proton symport, reversible (periplasm) | 3-hydroxycinnamic acid [periplasm] + H+ [periplasm] ⇌ 3-hydroxycinnamic acid [cytosol] + H+ [cytosol] | several | - | WN53_RS01480 | -
Hexanoate transport via proton symport, reversible (periplasm) | H+ [periplasm] + Hexanoate (n-C6:0) [periplasm] ⇌ H+ [cytosol] + Hexanoate (n-C6:0) [cytosol] | several | - | WN53_RS05595 | -
L-histidine transport via ABC system (periplasm) | ATP [cytosol] + H2O [cytosol] + L-Histidine [periplasm] → ADP [cytosol] + H+ [cytosol] + L-Histidine [cytosol] + Phosphate [cytosol] | several | 3.6.3.21 | (WN53_RS07855 and WN53_RS12660) or (hisP and WN53_RS25860 and hisJ and WN53_RS25865) or (hisP and WN53_RS25860 and WN53_RS16260 and WN53_RS25865) | -
L-histidine reversible transport via proton symport (periplasm) | H+ [periplasm] + L-Histidine [periplasm] ⇌ H+ [cytosol] + L-Histidine [cytosol] | several | - | WN53_RS02900 | -
L-homoserineserine efflux via proton symport | L-Homoserine [cytosol] + H+ [periplasm] → H+ [cytosol] + L-Homoserine [periplasm] | several | - | rhtB or rhtA | -
3-(3-hydroxyphenyl)propionate transport via proton symport, reversible (periplasm) | 3-(3-hydroxy-phenyl)propionate [periplasm] + H+ [periplasm] ⇌ 3-(3-hydroxy-phenyl)propionate [cytosol] + H+ [cytosol] | several | - | WN53_RS01480 | -
ICITt kt | H+ [periplasm] + Isocitrate [periplasm] ⇌ H+ [cytosol] + Isocitrate [cytosol] | several | - | WN53_RS21820 | -
L-isoleucine transport via ABC system (periplasm) | ATP [cytosol] + H2O [cytosol] + L-Isoleucine [periplasm] → ADP [cytosol] + H+ [cytosol] + L-Isoleucine [cytosol] + Phosphate [cytosol] | several | - | (WN53_RS24720 and WN53_RS24705 and WN53_RS24710 and livM and WN53_RS24725) or (livF and livG and WN53_RS09560 and livH and WN53_RS09550) | -
L-isoleucine reversible transport via proton symport (periplasm) | H+ [periplasm] + L-Isoleucine [periplasm] ⇌ H+ [cytosol] + L-Isoleucine [cytosol] | several | - | brnQ | -
Indole transport via proton symport, irreversible (periplasm) | H+ [cytosol] + Indole [cytosol] → H+ [periplasm] + Indole [periplasm] | several | - | sdeX or WP_024486816.1 or (acrB and WN53_RS00440) or (WN53_RS00440 and WN53_RS21080) or (WN53_RS00440 and WN53_RS21080 and tolC) | -
Inosine transport in via proton symport (periplasm) | H+ [periplasm] + Inosine [periplasm] ⇌ H+ [cytosol] + Inosine [cytosol] | several | - | WN53_RS04130 or WN53_RS14785 | -
Isethionate transport via ABC system (periplasm) | ATP [cytosol] + H2O [cytosol] + Isethionic acid [periplasm] → ADP [cytosol] + H+ [cytosol] + Isethionic acid [cytosol] + Phosphate [cytosol] | several | - | (tauC and tauB and tauA) or (ssuB and ssuC and WN53_RS17960) | -
KDO(2)-lipid IV A transport via ABC system (periplasm) | ATP [cytosol] + H2O [cytosol] + KDO(2)-lipid IV(A) [cytosol] → ADP [cytosol] + H+ [cytosol] + Phosphate [cytosol] + KDO(2)-lipid IV(A) [periplasm] | several | - | msbA or WP_024485534.1 | -
L-alanyl-D-glutamate transport in via proton symport (periplasm) | L-alanine-D-glutamate [periplasm] + H+ [periplasm] → L-alanine-D-glutamate [cytosol] + H+ [cytosol] | several | - | dtpD or WN53_RS19095 or dtpA | -
L-alanyl-L-glutamate transport in via proton symport (periplasm) | L-alanine-L-glutamate [periplasm] + H+ [periplasm] → L-alanine-L-glutamate [cytosol] + H+ [cytosol] | several | - | dtpD or WN53_RS19095 or dtpA | -
L-leucine transport via ABC system (periplasm) | ATP [cytosol] + H2O [cytosol] + L-Leucine [periplasm] → ADP [cytosol] + H+ [cytosol] + L-Leucine [cytosol] + Phosphate [cytosol] | several | - | (livF and livG and WN53_RS09560 and livH) or (WN53_RS24720 and WN53_RS24705 and WN53_RS24710 and livM and WN53_RS24725) or (livF and livG and WN53_RS09560 and livH and WN53_RS09550) | -
L-leucine reversible transport via proton symport (periplasm) | H+ [periplasm] + L-Leucine [periplasm] ⇌ H+ [cytosol] + L-Leucine [cytosol] | several | - | brnQ | -
Lipoate transport via proton symport (periplasm) | H+ [periplasm] + Lipoate [periplasm] → H+ [cytosol] + Lipoate [cytosol] | several | - | - | -
L-lactate reversible transport via proton symport (periplasm) | H+ [periplasm] + L-Lactate [periplasm] ⇌ H+ [cytosol] + L-Lactate [cytosol] | several | - | lldP or WN53_RS24520 | -
L-Lyxose transport via proton symport (periplasm) | H+ [periplasm] + L-Lyxose [periplasm] → H+ [cytosol] + L-Lyxose [cytosol] | several | - | rhaT | -